Purine metabolism in Lactococcus lactis subsp. lactis (strain KF147)
Subsystem of Path2Models BMID000000141662, a genome-scale metabolic model of Lactococcus lactis subsp. lactis (strain KF147). It holds 77 reactions and 56 genes.
The model assigns no subsystems; reactions are grouped by the KEGG pathway of their KEGG reaction, so a group may be only a fragment of its pathway. Arrows are two-way because the pipeline did not curate directions.

1. ATP:pyruvate 2-O-phosphotransferase, EC 2.7.1.40
   pyruvate + ATP ⇌ H(+) + ADP + phosphoenolpyruvate  (intracellular)
   Genes: LLKF_1423

2. GTP:pyruvate 2-O-phosphotransferase, EC 2.7.1.40
   H(+) + pyruvate + GTP ⇌ H(+) + GDP(2-) + phosphoenolpyruvate  (intracellular)
   Genes: LLKF_1423

3. 2'-Deoxyguanosine 5'-diphosphate:oxidized-thioredoxin 2'-oxidoreductase, EC 1.17.4.1
   thioredoxin + GDP(2-) ⇌ thioredoxin disulfide + H2O + dGDP  (intracellular)
   Genes: LLKF_1003 or LLKF_1004

4. ATP:dGMP phosphotransferase, EC 2.7.4.12, 2.7.4.8
   dGDP + ADP ⇌ ATP + dGMP(2-)  (intracellular)
   Genes: LLKF_2092

5. 2'-Deoxyguanosine 5'-monophosphate phosphohydrolase, EC 3.1.3.2, 3.1.3.31, 3.1.3.5, 3.1.3.6, 3.6.1.11
   H2O + dGMP(2-) ⇌ 2'-deoxyguanosine + phosphate  (intracellular)
   Genes: LLKF_1121

6. Deoxyguanosine:orthophosphate ribosyltransferase, EC 2.4.2.1, 2.4.2.4
   guanine + 2-deoxy-alpha-D-ribose 1-phosphate(2-) ⇌ 2'-deoxyguanosine + phosphate  (intracellular)
   Genes: LLKF_0960

7. ATP:deoxyguanosine 5'-phosphotransferase, EC 2.7.1.113, 2.7.1.74
   H(+) + dGMP(2-) + ADP ⇌ ATP + 2'-deoxyguanosine  (intracellular)
   Genes: LLKF_1121

8. 2'-Deoxyguanosine 5'-triphosphate diphosphohydrolase, EC 3.5.4.25, 3.6.1.-, 3.6.1.19, 3.6.1.23, 3.6.1.55, 3.6.1.56
   H2O + dGTP(3-) ⇌ H(+) + diphosphate(3-) + dGMP(2-)  (intracellular)
   Genes: LLKF_1347

9. 5-phosphoribosylamine:diphosphate phospho-alpha-D-ribosyltransferase (glutamate-amidating), EC 2.4.2.14
   H2O + L-glutamine zwitterion + 5-phosphoribosyl diphosphate ⇌ diphosphate(3-) + 5-phosphonato-D-ribosylaminium(1-) + L-glutamate  (intracellular)
   Genes: LLKF_1649

10. Xanthosine-5'-phosphate:L-glutamine amido-ligase (AMP-forming), EC 6.3.4.1, 6.3.5.2
   H2O + 5'-xanthylate(2-) + ATP + L-glutamine zwitterion ⇌ 2 H(+) + diphosphate(3-) + GMP(3-) + AMP + L-glutamate  (intracellular)
   Genes: LLKF_1600

11. 5'-Phosphoribosylformylglycinamide:L-glutamine amido-ligase (ADP-forming), EC 6.3.5.3
   H2O + ATP + L-glutamine zwitterion + N(2)-formyl-N(1)-(5-phospho-D-ribosyl)glycinamide(2-) ⇌ H(+) + 2-(Formamido)-N1-(5-prime-phosphoribosyl)acetamidine + ADP + L-glutamate + phosphate  (intracellular)
   Genes: LLKF_1651 or LLKF_1652 or LLKF_1653

12. 2-(Formamido)-N1-(5-phosphoribosyl)acetamidine cyclo-ligase (ADP-forming), EC 6.3.3.1
   H(+) + ATP + 2-(Formamido)-N1-(5-prime-phosphoribosyl)acetamidine ⇌ H(+) + 5-amino-1-(5-phosphonato-D-ribosyl)imidazol-3-ium + ADP + phosphate  (intracellular)
   Genes: LLKF_1643

13. 5-amino-1-(5-phospho-D-ribosyl)imidazole:carbon-dioxide ligase (ADP-forming), EC 6.3.4.18
   2 H(+) + 5-carboxylatoamino-1-(5-O-phosphonato-D-ribosyl)imidazole(3-) + ADP + phosphate ⇌ ATP + 5-amino-1-(5-phosphonato-D-ribosyl)imidazol-3-ium + bicarbonate  (intracellular)
   Genes: LLKF_1631

14. inosine-5'-phosphate:NADP+ oxidoreductase (aminating), EC 1.6.6.8, 1.7.1.7
   2 H(+) + GMP(3-) + NADPH ⇌ IMP(2-) + NH4(+) + NADP(+)  (intracellular)
   Genes: LLKF_1170

15. IMP:L-aspartate ligase (GDP-forming), EC 6.3.4.4
   H(+) + IMP(2-) + L-aspartate(1-) + GTP ⇌ 2 H(+) + GDP(2-) + N(6)-(1,2-dicarboxylatoethyl)-AMP(4-) + phosphate  (intracellular)
   Genes: LLKF_2129

16. N6-(1,2-dicarboxyethyl)AMP AMP-lyase (fumarate-forming), EC 4.3.2.2
   AMP + fumarate(2-) ⇌ N(6)-(1,2-dicarboxylatoethyl)-AMP(4-)  (intracellular)
   Genes: LLKF_1798

17. ATP:GMP phosphotransferase, EC 2.7.4.8
   H(+) + GMP(3-) + ATP ⇌ GDP(2-) + ADP  (intracellular)
   Genes: LLKF_2092

18. polyribonucleotide:phosphate guanylyltransferase, EC 2.7.7.8
   A 3'-phosphopolynucleotide + phosphate ⇌ GDP(2-) + A 3'-phosphopolynucleotide  (intracellular)
   Genes: LLKF_2048

19. polyribonucleotide:phosphate adenylyltransferase, EC 2.7.7.8
   A 3'-phosphopolynucleotide + phosphate ⇌ A 3'-phosphopolynucleotide + ADP  (intracellular)
   Genes: LLKF_2048

20. ATP:polynucleotide adenylyltransferase, EC 2.7.7.19, 2.7.7.48, 2.7.7.6
   ATP + A 3'-phosphopolynucleotide ⇌ diphosphate(3-) + A 3'-phosphopolynucleotide  (intracellular)
   Genes: LLKF_0628 or LLKF_1972 or LLKF_1973 or LLKF_2091 or LLKF_2321

21. GTP:RNA guanylyltransferase (DNA-directed), EC 2.7.7.48, 2.7.7.6
   A 3'-phosphopolynucleotide + GTP ⇌ diphosphate(3-) + A 3'-phosphopolynucleotide  (intracellular)
   Genes: LLKF_0628 or LLKF_1972 or LLKF_1973 or LLKF_2091 or LLKF_2321

22. Deoxyadenosine 5'-triphosphate:DNA deoxynucleotidyltransferase (DNA-directed), EC 2.7.7.7
   diphosphate(3-) + DNA ⇌ dATP + DNA  (intracellular)
   Genes: LLKF_0002 or LLKF_0451 or LLKF_0500 or LLKF_1011 or LLKF_1811 or LLKF_2374 or LLKF_2390 or LLKF_2439

23. 2'-Deoxyadenosine 5'-triphosphate:oxydized-thioredoxin 2'-oxidoreductase, EC 1.17.4.2
   thioredoxin + ATP ⇌ thioredoxin disulfide + H2O + dATP  (intracellular)
   Genes: LLKF_0270

24. dATP:pyruvate 2-O-phosphotransferase, EC 2.7.1.40
   pyruvate + dATP ⇌ H(+) + dADP + phosphoenolpyruvate  (intracellular)
   Genes: LLKF_1423

25. 2'-Deoxyadenosine 5'-diphosphate:oxidized-thioredoxin 2'-oxidoreductase, EC 1.17.4.1
   thioredoxin + ADP ⇌ thioredoxin disulfide + H2O + dADP  (intracellular)
   Genes: LLKF_1003 or LLKF_1004

26. ATP:dAMP phosphotransferase, EC 2.7.4.11, 2.7.4.3
   dADP + ADP ⇌ ATP + dAMP  (intracellular)
   Genes: LLKF_2326

27. 2'-Deoxyadenosine 5'-monophosphate phosphohydrolase, EC 3.1.3.5
   H2O + dAMP ⇌ 2'-deoxyadenosine + phosphate  (intracellular)
   Genes: LLKF_1121

28. Deoxyadenosine aminohydrolase, EC 3.5.4.17, 3.5.4.4
   H(+) + H2O + 2'-deoxyadenosine ⇌ NH4(+) + 2'-deoxyinosine  (intracellular)
   Genes: LLKF_0337

29. Deoxyinosine:orthophosphate ribosyltransferase, EC 2.4.2.1, 2.4.2.4
   hypoxanthine + 2-deoxy-alpha-D-ribose 1-phosphate(2-) ⇌ phosphate + 2'-deoxyinosine  (intracellular)
   Genes: LLKF_0960

30. Adenosine aminohydrolase, EC 3.5.4.4
   H(+) + H2O + adenosine ⇌ NH4(+) + inosine  (intracellular)
   Genes: LLKF_0337

31. Inosine 5'-monophosphate phosphohydrolase, EC 3.1.3.1, 3.1.3.31, 3.1.3.5
   inosine + phosphate ⇌ IMP(2-) + H2O  (intracellular)
   Genes: LLKF_1121

32. IMP:NAD+ oxidoreductase, EC 1.1.1.205
   H(+) + NADH(2-) + 5'-xanthylate(2-) ⇌ IMP(2-) + H2O + NAD(+)  (intracellular)
   Genes: LLKF_0214

33. IMP:diphosphate phospho-D-ribosyltransferase, EC 2.4.2.8
   hypoxanthine + 5-phosphoribosyl diphosphate ⇌ diphosphate(3-) + IMP(2-)  (intracellular)
   Genes: LLKF_0021 or LLKF_1638

34. Inosine 5'-triphosphate pyrophosphohydrolase, EC 3.6.1.-, 3.6.1.19, 3.6.1.8
   H2O + ITP(3-) ⇌ H(+) + diphosphate(3-) + IMP(2-)  (intracellular)
   Genes: LLKF_1347

35. IMP 1,2-hydrolase (decyclizing), EC 2.1.2.3, 3.5.4.10
   IMP(2-) + H2O ⇌ 5-formamido-1-(5-phospho-D-ribosyl)imidazole-4-carboxamide(2-)  (intracellular)
   Genes: LLKF_1637 or LLKF_2264

36. 10-Formyltetrahydrofolate:5'-phosphoribosyl-5-amino-4-imidazolecarboxamide formyltransferase, EC 2.1.2.3
   10-formyltetrahydrofolate(2-) + 5-amino-1-(5-phospho-D-ribosyl)imidazole-4-carboxamide(2-) ⇌ 5-formamido-1-(5-phospho-D-ribosyl)imidazole-4-carboxamide(2-) + (6S)-5,6,7,8-tetrahydrofolate  (intracellular)
   Genes: LLKF_1637 or LLKF_2264 or LLKF_0963 or LLKF_1642

37. 5-formaminoimidazole-4-carboxamide-1-beta-D-ribofuranosyl 5'-monophosphate synthetase, EC 6.3.4.-
   ATP + 5-amino-1-(5-phospho-D-ribosyl)imidazole-4-carboxamide(2-) + formate ⇌ 5-formamido-1-(5-phospho-D-ribosyl)imidazole-4-carboxamide(2-) + ADP + phosphate  (intracellular)
   Genes: LLKF_1637 or LLKF_2264

38. 10-Formyltetrahydrofolate:5'-phosphoribosylglycinamide formyltransferase, EC 2.1.2.2
   H(+) + N(2)-formyl-N(1)-(5-phospho-D-ribosyl)glycinamide(2-) + (6S)-5,6,7,8-tetrahydrofolate ⇌ 10-formyltetrahydrofolate(2-) + N(1)-(5-phospho-D-ribosyl)glycinamide(1-)  (intracellular)
   Genes: LLKF_1642 or LLKF_0963 or LLKF_1637 or LLKF_2264

39. 5-Phospho-D-ribosylamine:glycine ligase (ADP-forming), EC 6.3.4.13
   H(+) + N(1)-(5-phospho-D-ribosyl)glycinamide(1-) + ADP + phosphate ⇌ glycine + ATP + 5-phosphonato-D-ribosylaminium(1-)  (intracellular)
   Genes: LLKF_1633

40. 5'-Inosinate phosphoribohydrolase, EC 3.2.2.12
   hypoxanthine + D-ribose 5-phosphate ⇌ IMP(2-) + H2O  (intracellular)
   Genes: LLKF_0021 or LLKF_1638

41. AMP:diphosphate phospho-D-ribosyltransferase, EC 2.4.2.7, 2.4.2.8
   adenine + 5-phosphoribosyl diphosphate ⇌ diphosphate(3-) + AMP  (intracellular)
   Genes: LLKF_0627

42. Xanthosine-5'-phosphate:ammonia ligase (AMP-forming), EC 6.3.4.1, 6.3.5.2
   2 H(+) + diphosphate(3-) + GMP(3-) + AMP ⇌ NH4(+) + 5'-xanthylate(2-) + ATP  (intracellular)
   Genes: LLKF_1600

43. ATP:carbamate phosphotransferase, EC 2.7.2.2
   2 H(+) + carbamoyl phosphate(2-) + ADP ⇌ CO(2) + NH4(+) + ATP  (intracellular)
   Genes: LLKF_1859 or LLKF_2219 or LLKF_2220

44. XMP:pyrophosphate phosphoribosyltransferase, EC 2.4.2.22, 2.4.2.8
   9H-xanthine + 5-phosphoribosyl diphosphate ⇌ diphosphate(3-) + 5'-xanthylate(2-)  (intracellular)
   Genes: LLKF_0021 or LLKF_1638 or LLKF_1171

45. GMP:diphosphate 5-phospho-alpha-D-ribosyltransferase, EC 2.4.2.22, 2.4.2.7, 2.4.2.8
   guanine + 5-phosphoribosyl diphosphate ⇌ diphosphate(3-) + GMP(3-)  (intracellular)
   Genes: LLKF_0021 or LLKF_1638 or LLKF_1171 or LLKF_0627

46. Guanosine 5'-monophosphate phosphohydrolase, EC 3.1.3.1, 3.1.3.2, 3.1.3.25, 3.1.3.31, 3.1.3.5, 3.1.3.6, 3.6.1.11
   guanosine + phosphate ⇌ GMP(3-) + H2O  (intracellular)
   Genes: LLKF_1121

47. GTP diphosphohydrolase (diphosphate-forming), EC 3.5.4.25, 3.6.1.19, 3.6.1.55, 3.6.1.8, 3.6.1.9
   H2O + GTP ⇌ H(+) + diphosphate(3-) + GMP(3-)  (intracellular)
   Genes: LLKF_1347

48. Deoxyguanosine 5'-triphosphate:DNA deoxynucleotidyltransferase (DNA-directed), EC 2.7.7.7
   diphosphate(3-) + DNA ⇌ dGTP(3-) + DNA  (intracellular)
   Genes: LLKF_0002 or LLKF_0451 or LLKF_0500 or LLKF_1011 or LLKF_1811 or LLKF_2374 or LLKF_2390 or LLKF_2439

49. 2'-Deoxyguanosine 5'-triphosphate:oxydized-thioredoxin 2'-oxidoreductase, EC 1.17.4.2
   thioredoxin + GTP ⇌ thioredoxin disulfide + H2O + dGTP(3-)  (intracellular)
   Genes: LLKF_0270

50. dGTP:pyruvate 2-O-phosphotransferase, EC 2.7.1.40
   pyruvate + dGTP(3-) ⇌ H(+) + dGDP + phosphoenolpyruvate  (intracellular)
   Genes: LLKF_1423

51. ATP:dGDP phosphotransferase, EC 2.7.4.6
   H(+) + ATP + dGDP ⇌ dGTP(3-) + ADP  (intracellular)
   Genes: LLKF_1423

52. XTP pyrophosphohydrolase, EC 3.6.1.-, 3.6.1.19
   H(+) + diphosphate(3-) + 5'-xanthylate(2-) ⇌ XTP(3-) + H2O  (intracellular)
   Genes: LLKF_1347

53. 2'-Deoxyinosine-5'-triphosphate pyrophosphohydrolase, EC 3.6.1.-, 3.6.1.19
   dITP + H2O ⇌ H(+) + diphosphate(3-) + dIMP  (intracellular)
   Genes: LLKF_1347

54. 1-(5'-Phosphoribosyl)-5-amino-4-imidazolecarboxamide:pyrophosphate phosphoribosyltransferase, EC 2.4.2.7
   5-phosphoribosyl diphosphate + 5-amino-4-imidazolecarboxyamide ⇌ diphosphate(3-) + 5-amino-1-(5-phospho-D-ribosyl)imidazole-4-carboxamide(2-)  (intracellular)
   Genes: LLKF_0627

55. 1-(5'-Phosphoribosyl)-5-amino-4-(N-succinocarboxamide)-imidazole AMP-lyase, EC 4.3.2.2
   (2S)-2-[5-amino-1-(5-O-phosphonato-beta-D-ribosyl)imidazole-4-carboxamido]succinate ⇌ 5-amino-1-(5-phospho-D-ribosyl)imidazole-4-carboxamide(2-) + fumarate(2-)  (intracellular)
   Genes: LLKF_1798

56. Xanthosine 5'-phosphate phosphohydrolase, EC 3.1.3.5
   H2O + 5'-xanthylate(2-) ⇌ xanthosine + phosphate  (intracellular)
   Genes: LLKF_1121

57. Xanthosine:orthophosphate ribosyltransferase, EC 2.4.2.-, 2.4.2.1
   9H-xanthine + alpha-D-ribose 1-phosphate(2-) ⇌ xanthosine + phosphate  (intracellular)
   Genes: LLKF_0960

58. inosine:phosphate alpha-D-ribosyltransferase, EC 2.4.2.1, 2.4.2.15, 2.4.2.44
   hypoxanthine + alpha-D-ribose 1-phosphate(2-) ⇌ inosine + phosphate  (intracellular)
   Genes: LLKF_0960

59. Deoxyadenosine:orthophosphate ribosyltransferase, EC 2.4.2.1, 2.4.2.4
   adenine + 2-deoxy-alpha-D-ribose 1-phosphate(2-) ⇌ 2'-deoxyadenosine + phosphate  (intracellular)
   Genes: LLKF_0960

60. ATP:deoxyadenosine 5'-phosphotransferase, EC 2.7.1.74, 2.7.1.76
   H(+) + dAMP + ADP ⇌ ATP + 2'-deoxyadenosine  (intracellular)
   Genes: LLKF_1121

61. ATP:dADP phosphotransferase, EC 2.7.4.6
   ATP + dADP ⇌ dATP + ADP  (intracellular)
   Genes: LLKF_1423

62. ATP:GDP phosphotransferase, EC 2.7.4.6, 2.7.4.8
   H(+) + GTP + ADP ⇌ ATP + GDP(2-)  (intracellular)
   Genes: LLKF_1423

63. ATP:D-ribose-5-phosphate diphosphotransferase, EC 2.7.6.1
   H(+) + AMP + 5-phosphoribosyl diphosphate ⇌ ATP + D-ribose 5-phosphate  (intracellular)
   Genes: LLKF_0832 or LLKF_2050

64. D-Ribose 1,5-phosphomutase, EC 5.4.2.2, 5.4.2.7
   alpha-D-ribose 1-phosphate(2-) ⇌ D-ribose 5-phosphate  (intracellular)
   Genes: LLKF_0958

65. ADP-ribose ribophosphohydrolase, EC 3.6.1.-, 3.6.1.13, 3.6.1.21, 3.6.1.53
   H2O + ADP-D-ribose ⇌ 2 H(+) + AMP + D-ribose 5-phosphate  (intracellular)
   Genes: LLKF_2075

66. 1-(5-Phosphoribosyl)-5-amino-4-carboxyimidazole:L-aspartate ligase (ADP-forming), EC 6.3.2.6
   H(+) + (2S)-2-[5-amino-1-(5-O-phosphonato-beta-D-ribosyl)imidazole-4-carboxamido]succinate + ADP + phosphate ⇌ ATP + L-aspartate(1-) + 5-amino-1-(5-phosphonato-D-ribosyl)imidazole-4-carboxylate  (intracellular)
   Genes: LLKF_1654

67. 5-carboxyamino-1-(5-phospho-D-ribosyl)imidazole carboxymutase, EC 5.4.99.18
   5-amino-1-(5-phosphonato-D-ribosyl)imidazole-4-carboxylate ⇌ 5-carboxylatoamino-1-(5-O-phosphonato-D-ribosyl)imidazole(3-)  (intracellular)
   Genes: LLKF_1632

68. ATP:AMP phosphotransferase, EC 2.7.4.3
   AMP + ATP ⇌ 2 ADP  (intracellular)
   Genes: LLKF_2326

69. ATP:GTP 3'-diphosphotransferase, EC 2.7.6.5
   H(+) + AMP + guanosine 3'-diphosphate 5'-triphosphate ⇌ ATP + GTP  (intracellular)
   Genes: LLKF_0073 or LLKF_0417

70. 2',3'-Cyclic GMP 3'-nucleotidohydrolase, EC 3.1.4.16
   H2O + 2',3'-cyclic GMP ⇌ H(+) + 3'-GMP  (intracellular)
   Genes: LLKF_0352

71. 2',3'-Cyclic AMP 3'-nucleotidohydrolase, EC 3.1.4.16
   H2O + 2',3'-cyclic AMP ⇌ H(+) + 3'-AMP  (intracellular)
   Genes: LLKF_0352

72. ATP:ADP phosphatransferase, EC 2.4.2.12, 2.7.4.6, 3.6.4.10
   ATP + ADP ⇌ ATP + ADP  (intracellular)
   Genes: LLKF_1423

73. ATP:adenosine 5'-phosphotransferase, EC 2.7.1.20, 2.7.1.74
   H(+) + AMP + ADP ⇌ adenosine + ATP  (intracellular)
   Genes: LLKF_1121

74. Adenosine 5'-monophosphate phosphohydrolase, EC 3.1.3.1, 3.1.3.2, 3.1.3.31, 3.1.3.5, 3.1.3.6, 3.6.1.11, 3.6.1.5, 3.6.1.9
   adenosine + phosphate ⇌ AMP + H2O  (intracellular)
   Genes: LLKF_1121

75. Adenosine:phosphate alpha-D-ribosyltransferase, EC 2.4.2.1, 2.4.2.28
   adenosine + phosphate ⇌ adenine + alpha-D-ribose 1-phosphate(2-)  (intracellular)
   Genes: LLKF_0960

76. Adenosine ribohydrolase, EC 3.2.2.1, 3.2.2.7, 3.2.2.8
   H2O + adenosine ⇌ adenine + beta-D-ribose  (intracellular)
   Genes: LLKF_0960

77. guanosine:phosphate alpha-D-ribosyltransferase, EC 2.4.2.1, 2.4.2.15
   guanine + alpha-D-ribose 1-phosphate(2-) ⇌ guanosine + phosphate  (intracellular)
   Genes: LLKF_0960